iEco1712_pan (laurashub/BMI206IndividualProject): Lipopolysaccharide Biosynthesis / Recycling
Organism: an organism or community that the file does not name
68 reactions and 48 genes.

- Undecaprenyl-diphospho N-acetylglucosamine-N-acetylmannosaminuronate-N-acetamido-4,6-dideoxy-D-galactose [cytosol] -> Undecaprenyl-diphospho N-acetylglucosamine-N-acetylmannosaminuronate-N-acetamido-4,6-dideoxy-D-galactose [periplasm]. enterobacterial common antigen transferase (flippase, cytoplasm to periplasm), encoded by ABE3062.
- 2 Undecaprenyl-diphospho N-acetylglucosamine-N-acetylmannosaminuronate-N-acetamido-4,6-dideoxy-D-galactose -> (enterobacterial common antigen)x2 undecaprenyl-diphosphate + H+ + Undecaprenyl diphosphate in the periplasm. enterobacterial common antigen polymerase (periplasm), encoded by ABE3052 and ABE3068.
- (enterobacterial common antigen)x2 undecaprenyl-diphosphate + Undecaprenyl-diphospho N-acetylglucosamine-N-acetylmannosaminuronate-N-acetamido-4,6-dideoxy-D-galactose -> (enterobacterial common antigen)x3 undecaprenyl-diphosphate + H+ + Undecaprenyl diphosphate in the periplasm. enterobacterial common antigen polymerase (periplasm), encoded by ABE3052 and ABE3068.
- (enterobacterial common antigen)x3 undecaprenyl-diphosphate + Undecaprenyl-diphospho N-acetylglucosamine-N-acetylmannosaminuronate-N-acetamido-4,6-dideoxy-D-galactose -> (enterobacterial common antigen)x4 undecaprenyl-diphosphate + H+ + Undecaprenyl diphosphate in the periplasm. enterobacterial common antigen polymerase (periplasm), encoded by ABE3052 and ABE3068.
- core oligosaccharide lipid A + (enterobacterial common antigen)x4 undecaprenyl-diphosphate -> (enterobacterial common antigen)x4 core oligosaccharide lipid A + H+ + Undecaprenyl diphosphate in the periplasm. enterobacterial common antigen (x4) O-antigen ligase (periplasm), encoded by ADYe9e.
- (enterobacterial common antigen)x4 core oligosaccharide lipid A [periplasm] -> (enterobacterial common antigen)x4 core oligosaccharide lipid A [extracellular]. enterobacterial common antigen (x4) core oligosaccharide lipid A transport (periplasm to extracellular), encoded by NONE.
- D-Arabinose 5-phosphate + H2O + Phosphoenolpyruvate -> 3-Deoxy-D-manno-octulosonate 8-phosphate + Phosphate in the cytosol. 3-deoxy -D-manno-octulosonic -acid 8-phosphate synthase (EC 4.1.2.16), encoded by ABEfed.
- H2O + 3-Deoxy-D-manno-octulosonate 8-phosphate -> 3-Deoxy-D-manno-2-octulosonate + Phosphate in the cytosol. 3-deoxy-manno-octulosonate-8-phosphatase (EC 3.1.3.45), encoded by ABE290a.
- CTP + 3-Deoxy-D-manno-2-octulosonate -> CMP-3-deoxy-D-manno-octulosonate + Diphosphate in the cytosol. 3-deoxy-manno-octulosonate cytidylyltransferase (EC 2.7.7.38), encoded by ABEc32.
- CMP-3-deoxy-D-manno-octulosonate + 2,3,2'3'-Tetrakis(beta-hydroxymyristoyl)-D-glucosaminyl-1,6-beta-D-glucosamine 1,4'-bisphosphate -> CMP + H+ + KDO-lipid IV(A) in the cytosol. 3-deoxy-D-manno-octulosonic acid transferase, encoded by ABE2e61.
- CMP-3-deoxy-D-manno-octulosonate + KDO-lipid IV(A) -> CMP + H+ + KDO(2)-lipid IV(A) in the cytosol. 3-deoxy-D-manno-octulosonic acid transferase, encoded by ABE2e61.
- Dodecanoyl-ACP (n-C12:0ACP) + KDO(2)-lipid IV(A) -> acyl carrier protein + KDO(2)-lipid IV(A) with laurate in the cytosol. Endotoxin Synthesis (lauroyl transferase), encoded by ABEdf6.
- (R)-3-Hydroxytetradecanoyl-[acyl-carrier protein] + UDP-N-acetyl-D-glucosamine <-> acyl carrier protein + UDP-3-O-(3-hydroxytetradecanoyl)-N-acetylglucosamine in the cytosol. UDP-N-acetylglucosamine acyltransferase (EC 2.3.1.129), encoded by ABE26a and ABEe77.
- H2O + UDP-3-O-(3-hydroxytetradecanoyl)-N-acetylglucosamine -> Acetate + UDP-3-O-(3-hydroxytetradecanoyl)-D-glucosamine in the cytosol. UDP-3-O-acetylglucosamine deacetylase, encoded by ABE150.
- (R)-3-Hydroxytetradecanoyl-[acyl-carrier protein] + UDP-3-O-(3-hydroxytetradecanoyl)-D-glucosamine -> acyl carrier protein + H+ + UDP-2,3-bis(3-hydroxytetradecanoyl)glucosamine in the cytosol. UDP-3-O-(3-hydroxymyristoyl)glucosamine acyltransferase, encoded by ABE262.
- 2,3-Bis(3-hydroxytetradecanoyl)-beta-D-glucosaminyl 1-phosphate + UDP-2,3-bis(3-hydroxytetradecanoyl)glucosamine -> H+ + Lipid A Disaccharide + UDP in the cytosol. Lipid A disaccaride synthase (EC 2.4.1.182), encoded by ABE26c.
- ATP + Lipid A Disaccharide -> ADP + H+ + 2,3,2'3'-Tetrakis(beta-hydroxymyristoyl)-D-glucosaminyl-1,6-beta-D-glucosamine 1,4'-bisphosphate in the cytosol. Tetraacyldisaccharide 4'kinase (EC 2.7.1.130), encoded by ABEc2b.
- H2O + UDP-2,3-bis(3-hydroxytetradecanoyl)glucosamine -> 2 H+ + 2,3-Bis(3-hydroxytetradecanoyl)-beta-D-glucosaminyl 1-phosphate + UMP in the cytosol. UDP-sugar hydrolase, encoded by ABE70c.
- KDO(2)-lipid IV(A) with laurate + Myristoyl-ACP (n-C14:0ACP) -> acyl carrier protein + KDO(2)-lipid (A) in the cytosol. Endotoxin Synthesis (myristoyl transferase), encoded by ABE1829.
- ADP-L-glycero-D-manno-heptose + KDO(2)-lipid (A) -> ADP + H+ + heptosyl-kdo2-lipidA in the cytosol. heptosyltransferase I (LPS core synthesis), encoded by ABE2e47.
- ADP-L-glycero-D-manno-heptose + heptosyl-kdo2-lipidA -> ADP + H+ + heptosyl-heptosyl-kdo2-lipidA in the cytosol. heptosyltransferase II (LPS core synthesis), encoded by ABE2e45.
- ATP + heptosyl-heptosyl-kdo2-lipidA -> ADP + H+ + phospho-heptosyl-heptosyl-kdo2-lipidA in the cytosol. LPS heptose kinase I (LPS core synthesis), encoded by ABE2e5a.
- ADP-L-glycero-D-manno-heptose + phospho-heptosyl-heptosyl-kdo2-lipidA -> ADP + H+ + heptosyl-phospho-heptosyl-heptosyl-kdo2-lipidA in the cytosol. heptosyltransferase III (LPS core synthesis), encoded by ABE2e5e.
- ATP + heptosyl-phospho-heptosyl-heptosyl-kdo2-lipidA -> ADP + H+ + phospho-heptosyl-phospho-heptosyl-heptosyl-kdo2-lipidA in the cytosol. LPS heptose kinase II (LPS core synthesis), encoded by ABE2e50.
- CMP-3-deoxy-D-manno-octulosonate + phospho-heptosyl-phospho-heptosyl-heptosyl-kdo2-lipidA -> CMP + H+ + kdo-phospho-heptosyl-phospho-heptosyl-heptosyl-kdo2-lipidA in the cytosol. 3-deoxy-D-manno-octulosonic acid transferase III (LPS core biosynthesis), encoded by ABE2e4e.
- dTDP-L-rhamnose + kdo-phospho-heptosyl-phospho-heptosyl-heptosyl-kdo2-lipidA -> dTDP + H+ + inner core oligosaccharide lipid A (E coli) in the cytosol. rhamnosyltransferase I (LPS core biosynthesis), encoded by ADYe97.
- inner core oligosaccharide lipid A (E coli) + UDPglucose -> glucosyl-inner core oligosaccharide lipid A + H+ + UDP in the cytosol. glucosyltransferase I (LPS core synthesis), encoded by ABE2e5c.
- glucosyl-inner core oligosaccharide lipid A + UDPglucose -> galactosyl-glucosyl-inner core oligosaccharide lipid A + H+ + UDP in the cytosol. galactosyltransferase I (LPS core synthesis), encoded by ABE2e56.
- galactosyl-glucosyl-inner core oligosaccharide lipid A + UDPglucose -> glucosyl-galactosyl-glucosyl-inner core oligosaccharide lipid A + H+ + UDP in the cytosol. glucosyltransferase II (LPS core synthesis), encoded by ADYe99.
- glucosyl-galactosyl-glucosyl-inner core oligosaccharide lipid A + UDPglucose -> glucosyl-glucosyl-galactosyl-glucosyl-inner core oligosaccharide lipid A + H+ + UDP in the cytosol. glucosyltransferase III (LPS core synthesis), encoded by ABE2e52.
- ADP-L-glycero-D-manno-heptose + glucosyl-glucosyl-galactosyl-glucosyl-inner core oligosaccharide lipid A -> ADP + core oligosaccharide lipid A + H+ in the cytosol. heptosyltransferase IV (LPS core synthesis), encoded by ADYe9d.
- ATP [cytosol] + core oligosaccharide lipid A [cytosol] + H2O [cytosol] -> ADP [cytosol] + core oligosaccharide lipid A [periplasm] + H+ [cytosol] + Phosphate [cytosol]. core oligosaccharide lipid A transport via ABC system (periplasm), encoded by ABEc29.
- core oligosaccharide lipid A [periplasm] -> core oligosaccharide lipid A [extracellular]. core oligosaccharide lipid A transport via vector (periplasm to extracellular), encoded by NONE.
- core oligosaccharide lipid A + H+ + Hexadecanoate (n-C16:0) -> H2O + hepta-acylated core oligosaccharide lipid A (E. coli) in the extracellular. core oligosaccharide lipid A:hexadecanoate transferase (n-C16:0) (extracellular membrane), encoded by ABE85b.
- core oligosaccharide lipid A + undecaprenyl phosphate-4-amino-4-deoxy-L-arabinose -> 4-Amino-4-deoxy-L-arabinose modified core oligosaccharide lipid A + Undecaprenyl phosphate in the periplasm. 4-amino-4-deoxy-L-arabinotransferase (LPS lipid A modification, periplasmic face of membrane)), encoded by ABE1d28.
- 4-Amino-4-deoxy-L-arabinose modified core oligosaccharide lipid A [periplasm] -> 4-Amino-4-deoxy-L-arabinose modified core oligosaccharide lipid A [extracellular]. arabinose modified core oligosaccharide lipid A transport via vector (periplasm to extracellular), encoded by NONE.
- Undecaprenyl phosphate [periplasm] -> Undecaprenyl phosphate [cytosol]. undecaprenyl phosphate transport (cytoplasm to periplasm), encoded by NONE.
- Undecaprenyl phosphate + uridine 5''-diphospho-{beta}-4-deoxy-4-formamido-L-arabinose -> UDP + undecaprenyl phosphate-4-amino-4-formyl-L-arabinose in the cytosol. undecaprenyl phosphate-L-Ara4FN transferase, encoded by ABE1d22.
- H2O + undecaprenyl phosphate-4-amino-4-formyl-L-arabinose -> Formate + undecaprenyl phosphate-4-amino-4-deoxy-L-arabinose in the cytosol. undecaprenyl phosphate-L-Ara4FN formylase, encoded by NONE.
- undecaprenyl phosphate-4-amino-4-deoxy-L-arabinose [cytosol] -> undecaprenyl phosphate-4-amino-4-deoxy-L-arabinose [periplasm]. transport (cytoplasm to periplasm), encoded by NONE.
- core oligosaccharide lipid A + (O16 antigen)x4 undecaprenyl diphosphate -> H+ + (O16 antigen)x4 core oligosaccharide lipid A + Undecaprenyl diphosphate in the periplasm. O16 anitgen (x4) ligase (periplasm), encoded by ADYe9e.
- (O16 antigen)x4 core oligosaccharide lipid A [periplasm] -> (O16 antigen)x4 core oligosaccharide lipid A [extracellular]. O16 antigen (x4) core oligosaccharide lipid A transport (periplasm to extracellular), encoded by NONE.
- ATP [cytosol] + H2O [cytosol] + KDO(2)-lipid (A) [cytosol] -> ADP [cytosol] + H+ [cytosol] + KDO(2)-lipid (A) [periplasm] + Phosphate [cytosol]. lipid A transport via ABC system (periplasm), encoded by ABEc29.
- KDO(2)-lipid (A) [periplasm] -> KDO(2)-lipid (A) [extracellular]. lipid A transport via vector (periplasm to extracellular), encoded by NONE.
- H+ + Hexadecanoate (n-C16:0) + KDO(2)-lipid (A) -> H2O + hepta-acylated KDO(2)-lipid (A) in the extracellular. Lipid A:hexadecanoate transferase (n-C16:0) (extracellular membrane), encoded by ABE85b.
- KDO(2)-lipid (A) + phosphatidylethanolamine (dihexadec-9enoyl, n-C16:1) -> 1,2-Diacyl-sn-glycerol (dihexadec-9-enoyl, n-C16:1) + phosphoethanolamine KDO(2)-lipid (A) in the periplasm. phosphoethanolamine transferase (c-C16:1), encoded by ABE2d3d.
- phosphoethanolamine KDO(2)-lipid (A) [periplasm] -> phosphoethanolamine KDO(2)-lipid (A) [extracellular]. phosphoethanolamine lipid A transport via vector (periplasm to extracellular), encoded by NONE.
- KDO(2)-lipid (A) + phosphatidylethanolamine (dioctadec-11-enoyl, n-C18:1) -> 1,2-Diacyl-sn-glycerol (dioctadec-11-enoyl, n-C18:1) + phosphoethanolamine KDO(2)-lipid (A) in the periplasm. phosphoethanolamine transferase (c-C16:1), encoded by ABE2d3d.
- cis-hexadec-9-enoyl-[acyl-carrier protein] (n-C16:1) + KDO(2)-lipid IV(A) -> acyl carrier protein + KDO(2)-lipid IV(A) with palmitoleoyl in the cytosol. Endotoxin Synthesis (palmitoleoyl ACP), encoded by ABE1ea8.
- KDO(2)-lipid IV(A) with palmitoleoyl + Myristoyl-ACP (n-C14:0ACP) -> acyl carrier protein + cold adapted KDO(2)-lipid (A) in the cytosol. Endotoxin Synthesis (myristoyl transferase), encoded by ABE1829.
- ATP [cytosol] + H2O [cytosol] + cold adapted KDO(2)-lipid (A) [cytosol] -> ADP [cytosol] + H+ [cytosol] + cold adapted KDO(2)-lipid (A) [periplasm] + Phosphate [cytosol]. lipid (cold) A transport via ABC system (periplasm), encoded by ABEc29.
- cold adapted KDO(2)-lipid (A) [periplasm] -> cold adapted KDO(2)-lipid (A) [extracellular]. cold lipid A transport via vector (periplasm to extracellular), encoded by NONE.
- Acetyl-CoA + rhamanosyl-N-acetylglucosamyl-undecaprenyl diphosphate -> O-acetyl-rhamanosyl-N-acetylglucosamyl-undecaprenyl diphosphate + Coenzyme A in the cytosol. rhamanosyl-N-acetylglucosamyl-undecaprenyl diphosphate O-acetyltransferase (LPS O16 antigen biosynthesis), encoded by ADY82a.
- O-acetyl-rhamanosyl-N-acetylglucosamyl-undecaprenyl diphosphate + UDPglucose -> glucosyl-O-acetyl-rhamanosyl-N-acetylglucosamyl-undecaprenyl diphosphate + H+ + UDP in the cytosol. glucosyltransferase I (LPS O16 antigen biosynthesis), encoded by ADY829.
- glucosyl-O-acetyl-rhamanosyl-N-acetylglucosamyl-undecaprenyl diphosphate + UDP-D-galacto-1,4-furanose -> galactofuranosyl-glucosyl-O-acetyl-rhamanosyl-N-acetylglucosamyl-undecaprenyl diphosphate + H+ + UDP in the cytosol. galactofuranosyltransferase (LPS O16 antigen biosynthesis), encoded by ADY82b.
- galactofuranosyl-glucosyl-O-acetyl-rhamanosyl-N-acetylglucosamyl-undecaprenyl diphosphate + UDPglucose -> H+ + O16 antigen undecaprenyl diphosphate + UDP in the cytosol. glucosyltransferase II (LPS O16 antigen biosynthesis), encoded by NONE.
- O16 antigen undecaprenyl diphosphate [cytosol] -> O16 antigen undecaprenyl diphosphate [periplasm]. O16 antigen (flippase, cytoplasm to periplasm), encoded by ADY82e.
- 2 O16 antigen undecaprenyl diphosphate -> H+ + (O16 antigen)x2 undecaprenyl diphosphate + Undecaprenyl diphosphate in the periplasm. O16 antigen polymerase (periplasm), encoded by ABE1a4b and ADY82c.
- (O16 antigen)x2 undecaprenyl diphosphate + O16 antigen undecaprenyl diphosphate -> H+ + (O16 antigen)x3 undecaprenyl diphosphate + Undecaprenyl diphosphate in the periplasm. O16 antigen polymerase (periplasm), encoded by ABE1a4b and ADY82c.
- (O16 antigen)x3 undecaprenyl diphosphate + O16 antigen undecaprenyl diphosphate -> H+ + (O16 antigen)x4 undecaprenyl diphosphate + Undecaprenyl diphosphate in the periplasm. O16 antigen polymerase (periplasm), encoded by ABE1a4b and ADY82c.
- Sedoheptulose 7-phosphate -> D-Glycero-D-manno-heptose 7-phosphate in the cytosol. sedoheptulose 7-phosphate isomerase, encoded by ABE2ef.
- ATP + D-Glycero-D-manno-heptose 7-phosphate -> ADP + D-Glycero-D-manno-heptose 1,7-bisphosphate + H+ in the cytosol. D-glycero-D-manno-heptose 7-phosphate kinase, encoded by ABE271f.
- D-Glycero-D-manno-heptose 1,7-bisphosphate + H2O -> D-Glycero-D-manno-heptose 1-phosphate + Phosphate in the cytosol. D-glycero-D-manno-heptose 1,7-bisphosphate phosphatase, encoded by ABE2a3.
- ATP + D-Glycero-D-manno-heptose 1-phosphate + H+ -> ADP-D-glycero-D-manno-heptose + Diphosphate in the cytosol. D-glycero-D-manno-hepose 1-phosphate adenyltransferase, encoded by ABE271f.
- ADP-D-glycero-D-manno-heptose -> ADP-L-glycero-D-manno-heptose in the cytosol. ADP-D-glycero-D-manno-heptose epimerase (EC 5.1.3.20), encoded by ABE2e43.
- Nicotinamide adenine dinucleotide + UDP-D-glucuronate -> CO2 + Nicotinamide adenine dinucleotide - reduced + UDP-4-keto-pyranose in the cytosol. UDP-glucuronate C-4'' decarboxylase, encoded by ABE1d24.
- L-Glutamate + UDP-4-keto-pyranose <-> 2-Oxoglutarate + uridine 5''-diphospho-{beta}-4-deoxy-4-amino-L-arabinose in the cytosol. UDP-4''-ketopentose:UDP-4-amino-4-deoxy-L-arabinose aminotransferase, encoded by ABE1d20.
- 10-Formyltetrahydrofolate + uridine 5''-diphospho-{beta}-4-deoxy-4-amino-L-arabinose -> H+ + 5,6,7,8-Tetrahydrofolate + uridine 5''-diphospho-{beta}-4-deoxy-4-formamido-L-arabinose in the cytosol. UDP-L-Ara4N formyltransferase, encoded by ABE1d24.

Genes: NONE, ABE2e43, ABEc29, ADYe9e, ABE3052, ABE3068, ABE3062, ABEdf6, ABE1829, ABE1ea8, ABE2e56, ABE2e5c, ADYe99, ABE2e52, ABE271f, ABE2a3, ABE2e5a, ABE2e50, ABE2e47, ABE2e45, ABE2e5e, ADYe9d, ABEc32, ABE290a, ABEfed, ABE1d28, ABE85b, ABE26c, ABE2e61, ABE2e4e, ABE1a4b, ADY82c, ADY82a, ADY82e, ADY82b, ADY829, ABE2d3d, ADYe97, ABE2ef, ABEc2b, ABE262, ABE26a, ABEe77, ABE1d24, ABE1d20, ABE150, ABE1d22, ABE70c